Cardiolipin Biosynthesis CL(14:0/a-17:0/i-17:0/i-22:0) (PW204538)

Organism: Homo sapiens
Category: Metabolic

Description:
Cardiolipin (CL) is an important component of the inner mitochondrial membrane where it constitutes about 20% of the total lipid composition. It is essential for the optimal function of numerous enzymes that are involved in mitochondrial energy metabolism (Wikipedia). Cardiolipin biosynthesis occurs mainly in the mitochondria, but there also exists an alternative synthesis route for CDP-diacylglycerol that takes place in the endoplasmic reticulum. This second route may supplement this pathway. All membrane-localized enzymes are coloured dark green in the image. First, dihydroxyacetone phosphate (or glycerone phosphate) from glycolysis is used by the cytosolic enzyme glycerol-3-phosphate dehydrogenase [NAD(+)] to synthesize sn-glycerol 3-phosphate. Second, the mitochondrial outer membrane enzyme glycerol-3-phosphate acyltransferase esterifies an acyl-group to the sn-1 position of sn-glycerol 3-phosphate to form 1-acyl-sn-glycerol 3-phosphate (lysophosphatidic acid or LPA). Third, the enzyme 1-acyl-sn-glycerol-3-phosphate acyltransferase converts LPA into phosphatidic acid (PA or 1,2-diacyl-sn-glycerol 3-phosphate) by esterifying an acyl-group to the sn-2 position of the glycerol backbone. PA is then transferred to the inner mitochondrial membrane to continue cardiolipin synthesis. Fourth, magnesium-dependent phosphatidate cytidylyltransferase catalyzes the conversion of PA into CDP-diacylglycerol. Fifth, CDP-diacylglycerol--glycerol-3-phosphate 3-phosphatidyltransferase synthesizes phosphatidylglycerophosphate (PGP). Sixth, phosphatidylglycerophosphatase and protein-tyrosine phosphatase dephosphorylates PGP to form phosphatidylglycerol (PG). Last, cardiolipin synthase catalyzes the synthesis of cardiolipin by transferring a phosphatidyl group from a second CDP-diacylglycerol to PG. It requires a divalent metal cation cofactor.

Reactions among these elements:
1. Dihydroxyacetone phosphate + NADH => Glycerol 3-phosphate + NAD; catalysed by Glycerol-3-phosphate dehydrogenase [NAD(+)], cytoplasmic (GPD1)
2. Tetradecanoyl-CoA  + Glycerol 3-phosphate => Coenzyme A + LysoPA(14:0/0:0); catalysed by Glycerol-3-phosphate acyltransferase (GPAM), glycerol-3-phosphate acyltransferase

Proteins:
Glycerol-3-phosphate dehydrogenase [NAD(+)], cytoplasmic (GPD1, P21695); 1-Acyl-sn-glycerol-3-phosphate acyltransferase epsilon (AGPAT5, Q9NUQ2); Phosphatidate cytidylyltransferase 2 (CDS2, O95674); CDP-diacylglycerol--glycerol-3-phosphate 3-phosphatidyltransferase, mitochondrial (PGS1, Q32NB8); Phosphatidylglycerophosphatase and protein-tyrosine phosphatase 1 (PTPMT1, Q8WUK0); Cardiolipin synthase (CRLS1, Q9UJA2); Glycerol-3-phosphate acyltransferase

Genes in the diagram:
GPAM

Metabolites:
Anteisoheptadecanoyl-CoA; CDP-DG(i-17:0/i-22:0); Coenzyme A; Cytidine monophosphate; Cytidine triphosphate; Dihydroxyacetone phosphate; Glycerol 3-phosphate; Hydrogen Ion; LysoPA(14:0/0:0); NAD; NADH; PG(16:0/16:0); Phosphate; Pyrophosphate; Tetradecanoyl-CoA ; Water

References:
PMID 16678169, PMID 21173190, PMID 22409430, PMID 18238778, PMID 16460752